One subsystem of 1637509.0 (lanl/friendlyNets), a genome-scale metabolic model of Acinetobacter sp. N54.MGS-139: 40 reactions and 31 genes.
The model file names no subsystems; reactions are grouped by the subsystem or pathway that their identifiers have in BiGG, VMH, KEGG or MetaCyc, so a group may be only a fragment of its pathway.

reaction | equation | compartment | EC | gene rule | PMID
ATP:CMP phosphotransferase | CMP + ATP + H+ ⇌ CDP + ADP | cytosol | 2.7.4.14, 2.7.4.25 | WP_005069521.1 | -
2'-Deoxycytidine diphosphate:oxidized-thioredoxin 2'-oxidoreductase | CDP + trdrd → H2O + dCDP + trdox | cytosol | 1.17.4.1 | WP_002120003.1 or WP_005803276.1 | -
ATP:dCDP phosphotransferase | dCDP + ATP ⇌ dCTP + ADP | cytosol | 2.7.4.6 | WP_000963851.1 | -
dCTP aminohydrolase | H2O + H+ + dCTP → NH3 + dUTP | cytosol | 3.5.4.13 | WP_002120290.1 | -
ATP:dUDP phosphotransferase | dUDP + ATP ⇌ dUTP + ADP | cytosol | 2.7.4.6 | WP_000963851.1 | -
dUTP nucleotidohydrolase | H2O + dUTP → PPi + 2 H+ + dUMP | cytosol | 3.6.1.19, 3.6.1.23 | WP_002121799.1 | -
ATP:dUMP phosphotransferase | dUMP + ATP + H+ ⇌ ADP + dUDP | cytosol | 2.7.4.4, 2.7.4.9 | WP_000470759.1 | -
2'-Deoxyuridine 5'-monophosphate phosphohydrolase | H2O + dUMP → Deoxyuridine + Phosphate | cytosol | 3.1.3.5 | WP_017482101.1 or WP_017481152.1 or WP_017480620.1 or WP_017480620.1 or WP_014208409.1 | -
5,10-Methylenetetrahydrofolate:dUMP C-methyltransferase | 5-10-Methylenetetrahydrofolate + dUMP → dTMP + Dihydrofolate | cytosol | 2.1.1.45 | WP_017482022.1 | -
Thymidylate 5'-phosphohydrolase | dTMP + H2O → Phosphate + Thymidine | cytosol | 3.1.3.35, 3.1.3.5 | WP_017480620.1 or WP_014208409.1 or WP_017482101.1 or WP_017481152.1 | -
ATP:dTMP phosphotransferase | ATP + H+ + dTMP ⇌ ADP + dTDP | cytosol | 2.7.4.12, 2.7.4.13, 2.7.4.9 | WP_000470759.1 | -
ATP:dTDP phosphotransferase | ATP + dTDP ⇌ ADP + TTP | cytosol | 2.7.4.6 | WP_000963851.1 | -
ATP:dCMP phosphotransferase | dCMP + ATP + H+ ⇌ ADP + dCDP | cytosol | 2.7.4.14, 2.7.4.25 | WP_005069521.1 | -
NADPH:oxidized-thioredoxin oxidoreductase | NADPH + H+ + trdox ⇌ NADP + trdrd | cytosol | 1.6.4.5, 1.8.1.9 | WP_005803159.1 | -
2'-Deoxyuridine 5'-diphosphate:oxidized-thioredoxin 2'-oxidoreductase | UDP + trdrd → H2O + dUDP + trdox | cytosol | 1.17.4.1 | WP_002120003.1 or WP_005803276.1 | -
ATP:CDP phosphotransferase | ATP + CDP ⇌ ADP + CTP | cytosol | 2.7.4.6 | WP_000963851.1 | -
CTP aminohydrolase | H2O + CTP + H+ → NH3 + UTP | cytosol | 3.5.4.13 | WP_002120290.1 | -
Uridine triphosphate pyrophosphohydrolase | H2O + UTP → PPi + 2 H+ + UMP | cytosol | 3.6.1.19, 3.6.1.8 | WP_017482387.1 | -
Uridine 5'-monophosphate phosphohydrolase | H2O + UMP → Uridine + Phosphate | cytosol | 3.1.3.5 | WP_017480620.1 or WP_014208409.1 or WP_017482101.1 or WP_017481152.1 | -
ATP:UMP phosphotransferase | ATP + H+ + UMP ⇌ ADP + UDP | cytosol | 2.7.4.14, 2.7.4.22, 2.7.4.4 | WP_000852257.1 | -
UTP:L-glutamine amido-ligase (ADP-forming) | H2O + ATP + L-Glutamine + UTP → ADP + Phosphate + L-Glutamate + CTP + 2 H+ | cytosol | 6.3.4.2 | WP_017480995.1 | -
CTP diphosphohydrolase (diphosphate-forming) | H2O + CTP → PPi + CMP + 2 H+ | cytosol | 3.6.1.-, 3.6.1.65, 3.6.1.8 | WP_017482387.1 | -
UTP:ammonia ligase(ADP-forming) | ATP + NH3 + UTP → ADP + Phosphate + CTP + 2 H+ | cytosol | 6.3.4.2 | WP_017480995.1 | -
ATP:UDP phosphotransferase | ATP + UDP ⇌ ADP + UTP | cytosol | 2.7.4.6 | WP_000963851.1 | -
ATP:2'-deoxy-5-hydroxymethylcytidine-5'-diphosphate phosphotransferase | 2'-Deoxy-5-hydroxymethylcytidine-5'-diphosphate + ATP → 2'-Deoxy-5-hydroxymethylcytidine-5'-triphosphate + ADP | cytosol | 2.7.4.6 | WP_000963851.1 | -
2'-Deoxycytidine 5'-monophosphate phosphohydrolase | H2O + dCMP → Deoxycytidine + Phosphate | cytosol | 3.1.3.-, 3.1.3.5 | WP_014208409.1 or WP_017480620.1 or WP_017482101.1 or WP_017481152.1 | -
Orotidine-5'-phosphate:diphosphate phospho-alpha-D-ribosyl-transferase | PRPP + Orotate → PPi + H+ + Orotidylic acid | cytosol | 2.4.2.10 | WP_000211305.1 | -
orotidine-5'-phosphate carboxy-lyase (UMP-forming) | Orotidylic acid + H+ → UMP + CO2 | cytosol | 4.1.1.23 | WP_025466022.1 | -
(S)-Dihydroorotate amidohydrolase | H2O + S-Dihydroorotate ⇌ N-Carbamoyl-L-aspartate + H+ | cytosol | 3.5.2.3 | WP_002121616.1 or WP_002117728.1 | -
Cytidine-5'-monophosphate phosphohydrolase | H2O + CMP → Phosphate + Cytidine | cytosol | 3.1.3.5, 3.1.3.91 | WP_014208409.1 or WP_017480620.1 or WP_017482101.1 or WP_017481152.1 | -
UMP:diphosphate phospho-alpha-D-ribosyltransferase | Uracil + PRPP → PPi + H+ + UMP | cytosol | 2.4.2.9 | WP_002120045.1 | -
P1,P4-bis(5'-uridyl)-tetraphosphate uridylohydrolase | UppppU + H2O → UTP + H+ + UMP | cytosol | 3.6.1.17 | WP_005069390.1 | -
hydrogen-carbonate:L-glutamine amido-ligase (ADP-forming, carbamate-phosphorylating) | H2O + 2 ATP + L-Glutamine + H2CO3 → 2 ADP + Phosphate + L-Glutamate + 2 H+ + Carbamoylphosphate | cytosol | 6.3.5.5 | WP_005067595.1 and WP_017480488.1 | -
Carbamoyl-phosphate:L-aspartate carbamoyltransferase | L-Aspartate + Carbamoylphosphate → Phosphate + H+ + N-Carbamoyl-L-aspartate | cytosol | 2.1.3.2 | WP_002121555.1 | -
3-hydroxypropionate:NADP+ oxidoreductase | Hydracrylic acid + NADP ⇌ 3-Oxopropanoate + NADPH + H+ | cytosol | 1.1.1.-, 1.1.1.298 | WP_057090003.1 or WP_017480579.1 | -
Ureidoacrylate amidohydrolase | (2Z)-3-(carbamoylamino)prop-2-enoate + H2O ⇌ (2Z)-3-aminoprop-2-enoate + H+ + Carbamate | cytosol | 3.5.1.110 | WP_017482151.1 | -
(Z)-3-ureidoacrylate-peracid amidohydrolase | (2Z)-3-(carbamoylamino)prop-2-eneperoxoic acid + H2O ⇌ (2Z)-3-aminoprop-2-eneperoxoic acid + H+ + Carbamate | cytosol | 3.5.1.-, 3.5.1.110 | WP_017482151.1 | -
R09982 | (2Z)-3-aminoprop-2-enoate → (2Z)-3-aminoprop-2-eneperoxoic acid | cytosol | - | WP_017482152.1 | -
R09983 | H2O + H+ + (2Z)-3-aminoprop-2-enoate → NH3 + 3-Oxopropanoate | cytosol | 3.5.1.- | WP_014207565.1 | -
uracil,FMNH2:oxygen oxidoreductase (uracil hydroxylating, ring-opening) | O2 + Uracil + FMNH2 → FMN + (2Z)-3-(carbamoylamino)prop-2-eneperoxoic acid | cytosol | 1.14.99.46 | WP_017482150.1 | -

Subsystem: Pyrimidine metabolism